A KEGG organism pathway
Organism: Methylobacterium sp. DM1 (Prokaryotes > Bacteria > Alphaproteobacteria > Methylobacterium)
Genes are placed on KEGG's reference pathway by orthology. The organism may not use every step.
Only part of this genome's gene assignments is listed here.

Reaction sequence 1
(1) L-Aspartate => Iminoaspartate. L-Aspartate + Oxygen <=> Iminoaspartate + Hydrogen peroxide (R00481, EC 1.4.3.16). Catalysed by L-aspartate oxidase: C0214_14875.
(2) Iminoaspartate => Quinolinate. Quinolinate + 2 H2O + Orthophosphate <=> Iminoaspartate + Glycerone phosphate (R04292, EC 2.5.1.72). Catalysed by quinolinate synthase: C0214_14870.
(3) Quinolinate => Nicotinate D-ribonucleotide. Nicotinate D-ribonucleotide + Diphosphate + CO2 <=> Quinolinate + 5-Phospho-alpha-D-ribose 1-diphosphate (R03348, EC 2.4.2.19). Catalysed by nicotinate-nucleotide pyrophosphorylase (carboxylating): C0214_14880.
(4) Nicotinate D-ribonucleotide <=> Deamino-NAD+. ATP + Nicotinate D-ribonucleotide <=> Diphosphate + Deamino-NAD+ (R03005, EC 2.7.7.18). Catalysed by nicotinate-nucleotide adenylyltransferase: C0214_15975.
(5) Deamino-NAD+ => NAD+. ATP + Deamino-NAD+ + L-Glutamine + H2O <=> AMP + Diphosphate + NAD+ + L-Glutamate (R00257, EC 6.3.5.1). Catalysed by NAD+ synthase (glutamine-hydrolysing): C0214_22210.

Further reactions
  Nicotinate => 6-Hydroxynicotinate. Nicotinate + H2O + 2 Ferricytochrome <=> 6-Hydroxynicotinate + 2 Ferrocytochrome + 2 H+ (R09473, EC 1.17.2.1). Catalysed by nicotinate dehydrogenase subunit A: C0214_00675; nicotinate dehydrogenase subunit B: C0214_00680.
  Succinate semialdehyde => Succinate. Succinate semialdehyde + NAD+ + H2O <=> Succinate + NADH + H+ (R00713, EC 1.2.1.16). Catalysed by succinate-semialdehyde dehydrogenase / glutarate-semialdehyde dehydrogenase: C0214_23080.
  Succinate semialdehyde => Succinate. Succinate semialdehyde + NADP+ + H2O <=> Succinate + NADPH + H+ (R00714, EC 1.2.1.16, 1.2.1.79). Catalysed by succinate-semialdehyde dehydrogenase / glutarate-semialdehyde dehydrogenase: C0214_23080.
  Nicotinate D-ribonucleotide <=> Nicotinate. Nicotinate D-ribonucleotide + Diphosphate + ADP + Orthophosphate <=> Nicotinate + 5-Phospho-alpha-D-ribose 1-diphosphate + ATP + H2O + H+ (R01724, EC 6.3.4.21). Catalysed by nicotinate phosphoribosyltransferase: C0214_25095.
  Nicotinate D-ribonucleotide => Nicotinate D-ribonucleoside. Nicotinate D-ribonucleotide + H2O <=> Nicotinate D-ribonucleoside + Orthophosphate (R03346, EC 3.1.3.5). Catalysed by 5'/3'-nucleotidase: C0214_23240; 5'-nucleotidase / UDP-sugar diphosphatase: C0214_08340.
  Nicotinate D-ribonucleoside <=> Nicotinate. Nicotinate D-ribonucleoside + Orthophosphate <=> Nicotinate + alpha-D-Ribose 1-phosphate + H+ (R02295, EC 2.4.2.1). Catalysed by purine-nucleoside phosphorylase: C0214_16415.
  Deamino-NAD+ => Nicotinate D-ribonucleotide. Deamino-NAD+ + H2O <=> AMP + Nicotinate D-ribonucleotide (R03004, EC 3.6.1.22, 3.6.1.9). Catalysed by NAD+ diphosphatase: C0214_24515; nucleoside triphosphate diphosphatase: C0214_21575.
  Nicotinamide => Nicotinate. Nicotinamide + H2O <=> Nicotinate + Ammonia (R01268, EC 3.5.1.19). Catalysed by nicotinamidase/pyrazinamidase: C0214_21535.
  NAD+ => Nicotinamide D-ribonucleotide. NAD+ + H2O <=> AMP + Nicotinamide D-ribonucleotide (R00103, EC 3.6.1.22, 3.6.1.9). Catalysed by NAD+ diphosphatase: C0214_24515; nucleoside triphosphate diphosphatase: C0214_21575.
  Nicotinamide D-ribonucleotide <=> NAD+. ATP + Nicotinamide D-ribonucleotide <=> Diphosphate + NAD+ (R00137, EC 2.7.7.18). Catalysed by nicotinate-nucleotide adenylyltransferase: C0214_15975.
  NAD+ => NADP+. ATP + NAD+ <=> ADP + NADP+ (R00104, EC 2.7.1.23). Catalysed by NAD+ kinase: C0214_01965.
  NAD+ => Nicotinamide. NAD+ + Histone N6-acetyl-L-lysine + H2O <=> Nicotinamide + Histone-L-lysine + O-Acetyl-ADP-ribose + H+ (R10633, EC 2.3.1.286). Catalysed by NAD-dependent protein deacetylase/lipoamidase: C0214_12520.
  NAD+ => Nicotinamide. NAD+ + Protein N6-acetyl-L-lysine + H2O <=> Nicotinamide + Protein lysine + O-Acetyl-ADP-ribose + H+ (R10634, EC 2.3.1.286). Catalysed by NAD-dependent protein deacetylase/lipoamidase: C0214_12520.
  NAD+ <=> NADP+. NADPH + NAD+ + H+ <=> NADP+ + NADH + H+ (R13176, EC 7.1.1.1). Catalysed by proton-translocating NAD(P)+ transhydrogenase subunit alpha: C0214_15450, C0214_15455; proton-translocating NAD(P)+ transhydrogenase subunit beta: C0214_15460.
  Nicotinamide D-ribonucleotide => Nicotinate D-ribonucleotide. Nicotinamide D-ribonucleotide + H2O <=> Nicotinate D-ribonucleotide + Ammonia (R02322, EC 3.5.1.42). Catalysed by nicotinamide-nucleotide amidase: C0214_15705.
  Nicotinamide D-ribonucleotide => Nicotinamide-beta-riboside. Nicotinamide D-ribonucleotide + H2O <=> Nicotinamide-beta-riboside + Orthophosphate (R02323, EC 3.1.3.5). Catalysed by 5'/3'-nucleotidase: C0214_23240; 5'-nucleotidase / UDP-sugar diphosphatase: C0214_08340.
  Nicotinamide-beta-riboside <=> Nicotinamide. Nicotinamide-beta-riboside + Orthophosphate <=> Nicotinamide + alpha-D-Ribose 1-phosphate (R02294, EC 2.4.2.1). Catalysed by purine-nucleoside phosphorylase: C0214_16415.

The pathway described above: Nicotinate and nicotinamide metabolism - Methylobacterium sp. DM1
KEGG pathway metd00760
Class: Metabolism > Metabolism of cofactors and vitamins

Modules complete in this genome
  NAD biosynthesis, aspartate => quinolinate => NAD (M00115)
